Intracellular demand in an organism or community that the file does not name
Subsystem of M_xanthus_model_V4 (BondonMickael/M_xanthus-E_coli-Predation), a genome-scale metabolic model of an organism or community that the file does not name. It holds 1 reaction.
The model file names no subsystems; reactions are grouped by the subsystem or pathway that their identifiers have in BiGG, VMH, KEGG or MetaCyc, so a group may be only a fragment of its pathway.

Boundary reactions, cytosol, leaves the system: S-Adenosyl-4-methylthio-2-oxobutanoate.